AGORA2 Streptococcus agalactiae GB00864: Purine catabolism
Organism: Streptococcus agalactiae GB00864
14 reactions and 16 genes.

reaction | equation | compartment | EC | gene rule | PMID
5AIZCDC: 5aizc decarboxylase | 5-amino-1-(5-phospho-D-ribosyl)imidazole-4-carboxylate + H+ => 5-amino-1-(5-phospho-D-ribosyl)imidazole + CO2 | cytosol | 4.1.1.21 | (SAG0340_RS114220 and SAG0340_RS114225) or SAG0340_RS114225 or SAG0340_RS114220 | -
5HISAH: 5-Hydroxyisourate amidohydrolase | 5-Hydroxyisourate + H2O <=> 5-Hydroxy-2-oxo-4-ureido-2,5-dihydro-1H-imidazole-5-carboxylate + H+ | cytosol | - | WP_000275475.1 or SAG0340_RS111505 | -
ADA: Adenosine Deaminase | Adenosine + H2O + H+ => Inosine + Ammonium | cytosol | 3.5.4.4 | SAG0340_RS118470 or WP_000189642.1 | -
PUNP5: Purine-Nucleoside Phosphorylase (Inosine) | Inosine + phosphate <=> Hypoxanthine + alpha-D-Ribose 1-phosphate | cytosol | 2.4.2.1, 2.4.2.15 | (SAG0340_RS110845 or SAG0340_RS110855) or (deoD [WP_000022113.1] or WP_000173383.1) | -
PUNP6: Purine-Nucleoside Phosphorylase (Deoxyinosine) | Deoxyinosine + phosphate <=> 2-Deoxy-D-ribose 1-phosphate + Hypoxanthine | cytosol | 2.4.2.1, 2.4.2.4 | (SAG0340_RS110855 or SAG0340_RS110845) or (WP_000173383.1 or deoD [WP_000022113.1]) | -
PUNP2: Purine-Nucleoside Phosphorylase (Deoxyadenosine) | 2-deoxyadenosine + phosphate <=> 2-Deoxy-D-ribose 1-phosphate + Adenine | cytosol | 2.4.2.1 | (SAG0340_RS110845 or SAG0340_RS110855) or (WP_000173383.1 or deoD [WP_000022113.1]) | -
PUNP4: Purine-Nucleoside Phosphorylase (Deoxyguanosine) | Deoxyguanosine + phosphate <=> 2-Deoxy-D-ribose 1-phosphate + Guanine | cytosol | 2.4.2.1, 2.4.2.4 | (SAG0340_RS110845 or SAG0340_RS110855) or (WP_000173383.1 or deoD [WP_000022113.1]) | -
GUAD: Guanine Deaminase | Guanine + H2O + H+ => Ammonium + Xanthine | cytosol | 3.5.4.3 | SAG0340_RS118470 or WP_000189642.1 | -
XNTHNH: Xanthine hydrolysis | H2O + Xanthine <=> 5-Ureido-4-imidazole carboxylate + H+ | cytosol | - | SAG0340_RS114545 | -
XPPT: xanthine phosphoribosyltransferase | 5-Phospho-alpha-D-ribose 1-diphosphate + Xanthine => Diphosphate + Xanthosine 5-phosphate | cytosol | 2.4.2.22, 2.4.2.8 | (hpt [WP_000892188.1] or SAG0340_RS115275) or (QOR44_RS05425 [WP_000770389.1] or SAG0340_RS111325) | -
PUNP3: Purine-Nucleoside Phosphorylase (Guanosine) | Guanosine + phosphate <=> Guanine + alpha-D-Ribose 1-phosphate | cytosol | 2.4.2.1, 2.4.2.15 | (SAG0340_RS110845 or SAG0340_RS110855) or (deoD [WP_000022113.1] or WP_000173383.1) | -
PNSDOPRT: Purine nucleoside:orthophosphate ribosyltransferase | Nebularine + phosphate <=> Purine + alpha-D-Ribose 1-phosphate | cytosol | - | deoD [WP_000022113.1] or WP_000173383.1 | -
FGLYH: N-Formiminoglycine hydroxylase | N-Formimidoylglycine <=> 4-Imidazolone + H2O + H+ | cytosol | - | SAG0340_RS114545 | -
NTD11: 5-Nucleotidase (IMP) | H2O + IMP => Inosine + phosphate | cytosol | 3.1.3.5, 3.1.3.99 | SAG0340_RS120465 | -

Genes: SAG0340_RS114220, SAG0340_RS114225, WP_000275475.1, SAG0340_RS111505, SAG0340_RS118470, WP_000189642.1, SAG0340_RS114545, SAG0340_RS120465, deoD, WP_000173383.1, SAG0340_RS110845, SAG0340_RS110855, hpt, SAG0340_RS115275, QOR44_RS05425, SAG0340_RS111325